One subsystem of 312175.13 (emmamglass/PATHGENN), a genome-scale metabolic model of Leptospira interrogans serovar Bataviae: 11 reactions and 8 genes.
The model file names no subsystems; reactions are grouped by the subsystem or pathway that their identifiers have in BiGG, VMH, KEGG or MetaCyc, so a group may be only a fragment of its pathway.
Gene identifiers with a prefix, such as lil:LA_1166, appear to be sequence matches in KEGG and can belong to other species.

1. 1.4.3.5 (Plastidal)
   Pyridoxamine phosphate + H2O + O2 => NH3 + Pyridoxal phosphate + H2O2  (cytosol)
   Genes: lil:LA_1166

2. Pyridoxine:oxygen oxidoreductase (deaminating), EC 1.1.3.12, 1.4.3.5
   Pyridoxol + O2 => Pyridoxal + H2O2  (cytosol)
   Genes: lil:LA_1166

3. PYRIDOXINE-4-DEHYDROGENASE-RXN, EC 1.1.1.65
   NADP + Pyridoxol <=> NADPH + H+ + Pyridoxal  (cytosol)
   Genes: samy:DB32_004143

4. Pyridoxamine:oxygen oxidoreductase (deaminating), EC 1.4.3.5
   PM + H2O + O2 => NH3 + H2O2 + Pyridoxal  (cytosol)
   Genes: lil:LA_1166

5. O-Phospho-4-hydroxy-L-threonine:2-oxoglutarate aminotransferase, EC 2.6.1.52
   4-(Phosphonooxy)-threonine + 2-Oxoglutarate <=> 2-Oxo-3-hydroxy-4-phosphobutanoate + L-Glutamate  (cytosol)
   Genes: lil:LA_0366

6. 4-phospho-D-erythronate:NAD+ 2-oxidoreductase, EC 1.1.1.290
   4-Phosphoerythronate + NAD <=> 2-Oxo-3-hydroxy-4-phosphobutanoate + NADH + H+  (cytosol)
   Genes: lkm:EFP84_14305

7. NAD-dependent threonine 4-phosphate dehydrogenase, EC 1.1.1.262
   NAD + 4-(Phosphonooxy)-threonine <=> 2-Amino-3-oxo-4-phosphonooxybutyrate + NADH + H+  (cytosol)
   Genes: lis:LIL_12910

8. rxn05116
   H+ + 2-Amino-3-oxo-4-phosphonooxybutyrate => 3-Amino-2-oxopropyl phosphate + CO2  (cytosol)
   Genes: lis:LIL_12910

9. pyridoxine 5'-phosphate synthase, EC 2.6.99.2
   1-deoxy-D-xylulose5-phosphate + 3-Amino-2-oxopropyl phosphate => 2 H2O + Phosphate + H+ + Pyridoxine phosphate  (cytosol)
   Genes: lis:LIL_12376

10. 1.4.3.5 (Plastidal)
   Pyridoxine phosphate + O2 => Pyridoxal phosphate + H2O2  (cytosol)
   Genes: lil:LA_1166

11. O-Phospho-4-hydroxy-L-threonine phospho-lyase (adding water), EC 4.2.3.1
   H2O + 4-(Phosphonooxy)-threonine => 4-Hydroxy-L-threonine + Phosphate  (cytosol)
   Genes: camp:CFT03427_1061 or lil:LA_3747

Subsystem: Vitamin B6 metabolism